One subsystem of bin_216 (David-Lee86/min-com-choc), a genome-scale metabolic model of an organism or community that the file does not name: 4 reactions and 1 gene.

reaction | equation | compartment | EC | gene rule | PMID
L-Glutamine amidohydrolase | L-glutamine + H2O => L-glutamate + ammonia + H+ | cytosol | - | - | -
RXN-9386 | a tRNAGln + L-glutamate + ATP => an L-glutamyl-[tRNAGln] + AMP + diphosphate | cytosol | - | bin_216_contig8_244863_246395_- | -
RXN-20082 | ATP + an L-glutamyl-[tRNAGln] => a 5-phosphooxy-L-glutamyl-[tRNAGln] + ADP | cytosol | - | - | -
RXN-20083 | a 5-phosphooxy-L-glutamyl-[tRNAGln] + ammonia => an L-glutaminyl-[tRNAGln] + phosphate | cytosol | - | - | -

Subsystem: glutaminyl-tRNAgln biosynthesis via transamidation